One subsystem of agita_genomic (mishakula-group/Dechloromonas_agitata_GSM), a genome-scale metabolic model of an organism or community that the file does not name: 6 reactions and 5 genes.
The model file names no subsystems; reactions are grouped by the subsystem or pathway that their identifiers have in BiGG, VMH, KEGG or MetaCyc, so a group may be only a fragment of its pathway.

1. O4-succinyl-L-homoserine:L-selenocysteine Se-(3-amino-3-carboxypropyl)transferase, EC 2.5.1.48
   O-Succinylhomoserine + Selenocysteine-c0 <-> H+-c0 + Selenocystathionine-c0 + Succinate-c0  (cytosol)
   Genes: NZ_KI912532_1_90065_88902

2. O-phosphorylhomoserine:selenocysteine Se-(3-amino-3-carboxypropyl)transferase, EC 2.5.1.48
   O-Phosphorylhomoserine + Selenocysteine-c0 <-> H+-c0 + Phosphate-c0 + Selenocystathionine-c0  (cytosol)
   Genes: NZ_KI912532_1_90065_88902
   KEGG R04944; MetaNetX MNXR109239

3. methaneselenol:NADP+ oxidoreductase, EC 1.8.1.9, 1.6.4.5
   Methylselenic acid + 2 H+-c0 + 2 NADPH-c0 -> Methaneselenol + 2 H2O-c0 + 2 NADP-c0  (cytosol)
   Genes: NZ_KI912532_1_3294068_3295003

4. Selenomethionine methanethiol-lyase (deaminating), EC 4.4.1.11
   H2O-c0 + Selenomethionine-c0 <-> 2-Oxobutyrate-c0 + Methaneselenol + NH3-c0  (cytosol)
   Genes: NZ_KI912532_1_3148536_3149792 or NZ_KI912532_1_89936_88902
   KEGG R04770; MetaNetX MNXR109104

5. O-phosphorylhomoserine:selenocysteine Se-(3-amino-3-carboxypropyl)transferase, EC 2.5.1.48
   O-Phospho-L-homoserine-c0 + Selenocysteine-c0 -> Phosphate-c0 + Selenocystathionine-c0  (cytosol)
   Genes: NZ_KI912532_1_90065_88902

6. 5-methyltetrahydropteroyltri-L-glutamate:L-selenohomocysteine Se-methyltransferase, EC 2.1.1.13
   5-Methyltetrahydropteroyltri-L-glutamate-c0 + Selenohomocysteine-c0 <-> Tetrahydropteroyltri-L-glutamate-c0 + Selenomethionine-c0  (cytosol)
   Genes: NZ_KI912532_1_830171_833677

Subsystem: Selenocompound metabolism